Path2Models BMID000000140398: Reactions with no subsystem (part 3 of 4)
Organism: Spirochaeta thermophila (strain ATCC 49972 / DSM 6192 / RI 19.B1)
524 reactions and 239 genes.

reaction | equation | compartment | EC | gene rule | PMID
MNXR64034_i | a cis-delta11-C30:1-[acp] + a malonyl-[acp] <=> a cis-delta13-3-oxo-C32:1-[acp] + CO(2) + holo-[acyl-carrier protein] | intracellular | 2.3.1.41 | MetaCyc_GI3Y_84_MONOMER or MetaCyc_GI3Y_2152_MONOMER | -
MNXR64047_i | a cis-delta13-C32:1-[acp] + a malonyl-[acp] <=> a cis-delta15-3-oxo-C34:1-[acp] + CO(2) + holo-[acyl-carrier protein] | intracellular | 2.3.1.41 | MetaCyc_GI3Y_84_MONOMER or MetaCyc_GI3Y_2152_MONOMER | -
MNXR64038_i | a cis-docos-3-enoyl-[acp] + a malonyl-[acp] <=> a cis-delta5-3-oxo-C24:1-[acp] + CO(2) + holo-[acyl-carrier protein] | intracellular | 2.3.1.41 | MetaCyc_GI3Y_84_MONOMER or MetaCyc_GI3Y_2152_MONOMER | -
MNXR61508_i | CO(2) + a 3-oxoacyl-[acp] + holo-[acyl-carrier protein] <=> a malonyl-[acp] + acyl-[acyl-carrier protein] | intracellular | 2.3.1.41 | MetaCyc_GI3Y_84_MONOMER or MetaCyc_GI3Y_2152_MONOMER | -
MNXR47463_i | CO(2) + an acetoacetyl-[acp] + holo-[acyl-carrier protein] <=> acetyl-[acyl-carrier protein] + a malonyl-[acp] | intracellular | 2.3.1.41 | - | -
MNXR62640_i | 2 H(+) + 2-Methyl-4-amino-5-hydroxymethylpyrimidine diphosphate + 2-(2-carboxy-4-methylthiazol-5-yl)ethyl phosphate <=> diphosphate(3-) + CO(2) + thiamine(1+) monophosphate(2-) | intracellular | 2.5.1.3 | MetaCyc_GI3Y_144_MONOMER | -
MNXR63793_i | H(+) + a hexanoyl-[acp] + malonyl-CoA <=> CoA + CO(2) + a 3-oxo-octanoyl-[acp] | intracellular | 2.3.1.41 | MetaCyc_GI3Y_84_MONOMER or MetaCyc_GI3Y_2152_MONOMER | -
MNXR62608_i | CO(2) + phosphoenolpyruvate + IDP <=> ITP(3-) + oxaloacetate | intracellular | 4.1.1.32 | MetaCyc_GI3Y_2159_MONOMER | -
MNXR63935_i | Dimethylallyl diphosphate + polynucleotide <=> diphosphate(3-) + a tRNA containing N6-dimethylallyladenosine | intracellular | 2.5.1.75 | MetaCyc_GI3Y_1220_MONOMER | -
MNXR55353_i | diphosphate(3-) + (Z)-15-tetracosenoyl-CoA + AMP <=> CoA + ATP + nervonate | intracellular | 6.2.1.3 | MetaCyc_GI3Y_1349_MONOMER | -
RXN66-484 | pristanate + CoA + ATP <=> pristanoyl-CoA + diphosphate(3-) + AMP | intracellular | - | MetaCyc_GI3Y_1349_MONOMER | -
RXN66-480 | phytenate: C20H37O2 + ATP + CoA <=> phytenoyl-CoA: C41H68N7O17P3S + AMP + diphosphate(3-) | intracellular | - | MetaCyc_GI3Y_1349_MONOMER | -
MNXR2041_i | diphosphate(3-) + AMP + octanoyl-CoA(4-) <=> CoA + ATP + octanoate | intracellular | 6.2.1.2, 6.2.1.3 | MetaCyc_GI3Y_1349_MONOMER | -
MNXR20704_i | H2O + octanal + NAD(+) <=> 2 H(+) + NADH(2-) + octanoate | intracellular | 1.2.1.3 | MetaCyc_GI3Y_1408_MONOMER | -
MNXR23949_i | H(+) + NADH(2-) + a trans hex-2-enoyl-[acp] <=> a hexanoyl-[acp] + NAD(+) | intracellular | 1.3.1.9 | - | -
MNXR23934_i | H(+) + NADH(2-) + a trans-octadec-2-enoyl-[acp] <=> a stearoyl-[acp] + NAD(+) | intracellular | 1.3.1.9 | - | -
MNXR22914_i | H(+) + NADH(2-) + 3-methylthiopropanal <=> 3-methylthiopropanol + NAD(+) | intracellular | 1.1.1.1 | MetaCyc_GI3Y_1750_MONOMER | -
MNXR8926_i: Secondary_alcohol:NAD+ oxidoreductase | H(+) + NADH(2-) + ketone <=> a secondary alcohol + NAD(+) | intracellular | 1.1.1.1, 1.1.1.- | MetaCyc_GI3Y_1750_MONOMER | -
MNXR21100_i | H(+) + NADH(2-) + 3-methoxy-4-hydroxyphenylglycolaldehyde <=> 3-methoxy-4-hydroxyphenylglycol + NAD(+) | intracellular | 1.1.1.1 | MetaCyc_GI3Y_1750_MONOMER | -
RXN66-478 | phytol + NAD(+) <=> phytenal: C20H38O + NADH(2-) + H(+) | intracellular | - | MetaCyc_GI3Y_1750_MONOMER | -
RXN66-479 | phytenal: C20H38O + NAD(+) + H2O <=> phytenate: C20H37O2 + NADH(2-) + 2 H(+) | intracellular | - | MetaCyc_GI3Y_1408_MONOMER | -
MNXR16261_i: 3-Methylbutanol:NAD(P) oxidoreductase | H(+) + NADH(2-) + 3-methylbutanal <=> isoamylol + NAD(+) | intracellular | 1.1.1.1, 1.1.1.265 | MetaCyc_GI3Y_1750_MONOMER | -
MNXR22689_i | H(+) + NADH(2-) + 3-indoleglycolaldehyde <=> NAD(+) + indole-3-glycol | intracellular | 1.1.1.1 | MetaCyc_GI3Y_1750_MONOMER | -
MNXR62414_i | 2 H(+) + NADH(2-) + (2-trans-6-trans)-farnesoate <=> (2E,6E)-farnesal + H2O + NAD(+) | intracellular | 1.2.1.3 | - | -
MNXR64144_i | H2O + fatty aldehyde + NAD(+) <=> 2 H(+) + NADH(2-) + a 2,3,4-saturated fatty acid | intracellular | 1.2.1.- | - | -
MNXR61858_i | diphosphate(3-) + AMP + a 2,3,4-saturated fatty acyl CoA <=> CoA + ATP + a 2,3,4-saturated fatty acid | intracellular | 6.2.1.3 | MetaCyc_GI3Y_1349_MONOMER | -
MNXR24001_i | H2O + NAD(+) + 3-dimethylsulfoniopropionaldehyde <=> 2 H(+) + NADH(2-) + S,S-dimethyl-beta-propiothetin | intracellular | 1.2.1.3 | MetaCyc_GI3Y_1408_MONOMER | -
MNXR22908_i | H(+) + NADH(2-) + 2-methylbutanal <=> 2-methylbutan-1-ol + NAD(+) | intracellular | 1.1.1.1 | MetaCyc_GI3Y_1750_MONOMER | -
RXN0-7024 | (-)-ureidoglycolate + NAD(+) <=> oxalurate + NADH(2-) + H(+) | intracellular | - | MetaCyc_GI3Y_218_MONOMER | -
MNXR22555_i | H2O + D-glyceraldehyde 3-phosphate + NAD(+) <=> 2 H(+) + NADH(2-) + 3-phospho-D-glycerate | intracellular | 1.2.1.3 | MetaCyc_GI3Y_1408_MONOMER | -
MNXR21032_i | H(+) + NADH(2-) + (5-hydroxyindol-3-yl)acetaldehyde <=> NAD(+) + 5-hydroxytryptophol | intracellular | 1.1.1.1 | MetaCyc_GI3Y_1750_MONOMER | -
MNXR1516_i: R04049 | H(+) + NADH(2-) + 3-dehydro-2-deoxy-D-gluconate <=> 2-deoxy-D-gluconate + NAD(+) | intracellular | 1.1.1.125 | MetaCyc_GI3Y_414_MONOMER | -
MNXR22345_i | H(+) + NADH(2-) + 3-[(3aS,4S,5R,7aS)-5-hydroxy-7a-methyl-1-oxo-octahydro-1H-inden-4-yl]-3-oxopropanoyl-CoA <=> NAD(+) + 3-[(3aS,4S,5R,7aS)-5-hydroxy-7a-methyl-1-oxo-octahydro-1H-inden-4-yl]-3-hydroxypropanoyl-CoA | intracellular | 1.1.1.35 | - | -
MNXR22344_i | H2O + (2E)-3-[(3aS,4S,5R,7aS)-5-hydroxy-7a-methyl-1-oxo-octahydro-1H-inden-4-yl]prop-2-enoyl-CoA <=> 3-[(3aS,4S,5R,7aS)-5-hydroxy-7a-methyl-1-oxo-octahydro-1H-inden-4-yl]-3-hydroxypropanoyl-CoA | intracellular | 4.2.1.- | - | -
MNXR62675_i | H(+) + NADH(2-) + propanoyl-CoA <=> CoA + NAD(+) + propanal | intracellular | 1.2.1.- | - | -
RXN-13872 | NAD(+) <=> cyclic ADP-ribose: C15H20N5O13P2 + nicotinamide | intracellular | - | - | -
RXN-13873 | cyclic ADP-ribose: C15H20N5O13P2 + H2O <=> ADP-D-ribose + H(+) | intracellular | - | - | -
MNXR24817_i | H(+) + NADH(2-) + a trans-2-enoyl-CoA <=> acyl-CoA + NAD(+) | intracellular | 1.3.1.44 | MetaCyc_GI3Y_1630_MONOMER | -
MNXR22988_i | diphosphate(3-) + AMP + acyl-CoA <=> CoA + ATP + oleate | intracellular | 6.2.1.3 | MetaCyc_GI3Y_1349_MONOMER | -
MNXR2010_i | diphosphate(3-) + AMP + oleoyl-CoA(4-) <=> CoA + ATP + oleate | intracellular | 6.2.1.3 | MetaCyc_GI3Y_1349_MONOMER | -
MNXR62623_i | H(+) + NADH(2-) + trans-hex-2-enoyl-CoA <=> NAD(+) + hexanoyl-CoA | intracellular | 1.3.1.44 | - | -
MNXR4977_i | H(+) + NADH(2-) + D-tagaturonate <=> D-altronate + NAD(+) | intracellular | 1.1.1.58 | - | -
MNXR22348_i | NADH(2-) + H2O <=> (6S)-6beta-hydroxy-1,4,5,6-tetrahydronicotinamide adenine dinucleotide | intracellular | - | - | -
MNXR22349_i | NADH(2-) + H2O <=> (6R)-6beta-hydroxy-1,4,5,6-tetrahydronicotinamide adenine dinucleotide | intracellular | - | - | -
MNXR62726_i | diphosphate(3-) + AMP + eicosapentaenoyl-CoA <=> CoA + all-cis-5,8,11,14,17-icosapentaenoate + ATP | intracellular | 6.2.1.3 | MetaCyc_GI3Y_1349_MONOMER | -
MNXR62670_i | 2 H(+) + 3-oxocholest-4-en-26-oate + CoA + ATP <=> diphosphate(3-) + AMP + 3-oxocholest-4-en-26-oyl-CoA | intracellular | 6.2.1.3 | MetaCyc_GI3Y_1349_MONOMER | -
MNXR55347_i | diphosphate(3-) + AMP + α-linolenoyl-CoA <=> CoA + ATP + alpha-linolenate | intracellular | 6.2.1.3 | MetaCyc_GI3Y_1349_MONOMER | -
MNXR22341_i | diphosphate(3-) + AMP + 3-[(3aS,4S,7aS)-7a-methyl-1,5-dioxo-octahydro-1H-inden-4-yl]propanoyl-CoA <=> CoA + ATP + 9,17-dioxo-1,2,3,4,10,19-hexanorandrostan-5-oate | intracellular | 6.2.1.3 | MetaCyc_GI3Y_1349_MONOMER | -
MNXR64141_i | diphosphate(3-) + AMP + a 3-methyl-branched 2,3,4-saturated fatty acyl-CoA <=> CoA + ATP + a 3-methyl-branched 2,3,4-saturated fatty acid | intracellular | 6.2.1.- | MetaCyc_GI3Y_1349_MONOMER | -
MNXR2015_i | diphosphate(3-) + AMP + linoleoyl-CoA(4-) <=> CoA + linoleate + ATP | intracellular | 6.2.1.3 | MetaCyc_GI3Y_1349_MONOMER | -
RXN66-483 | a 2-methyl branched 2,3,4-saturated fatty acid: + CoA + ATP <=> a 2-methyl branched 2,3,4-saturated fatty acyl-CoA: + diphosphate(3-) + AMP | intracellular | - | MetaCyc_GI3Y_1349_MONOMER | -
MNXR24114_i | H(+) + an apo glycine-cleavage complex H protein + lipoate + ATP <=> diphosphate(3-) + AMP + a [glycine-cleavage complex H protein] N6-lipoyl-L-lysine | intracellular | 2.7.7.63 | MetaCyc_GI3Y_2222_MONOMER | -
MNXR62752_i | a [lipoyl-carrier protein] N6-lipoyl-L-lysine + glycine cleavage system lipoyl carrier <=> a [glycine-cleavage complex H protein] N6-lipoyl-L-lysine + lipoylprotein | intracellular | 2.3.1.200 | - | -
MNXR62758_i | AMP + a [glycine-cleavage complex H protein] N6-lipoyl-L-lysine <=> an apo glycine-cleavage complex H protein + lipoyl-AMP(1-) | intracellular | 2.7.7.63 | MetaCyc_GI3Y_2222_MONOMER | -
MNXR63595_i | AMP + a [lipoyl-carrier protein] N6-lipoyl-L-lysine <=> lipoyl-AMP(1-) + lipoylprotein | intracellular | 2.7.7.63 | MetaCyc_GI3Y_2222_MONOMER | -
MNXR62751_i | H2O + a [lipoyl-carrier protein] N6-lipoyl-L-lysine <=> lipoate + lipoylprotein | intracellular | 3.5.1.- | - | -
MNXR1994_i | caprate + CoA + ATP <=> diphosphate(3-) + AMP + decanoyl-CoA | intracellular | 6.2.1.3 | MetaCyc_GI3Y_1349_MONOMER | -
MNXR64146_i | diphosphate(3-) + AMP + a (R)-2-hydroxy straight chain 2,3,4-saturated fatty acyl CoA <=> CoA + ATP + a (R)-2-hydroxy straight chain 2,3,4-saturated fatty acid | intracellular | 6.2.1.- | - | -
MNXR63196_i | 2 H(+) + diphosphate(3-) + AMP + a [tRNAIle2]-2-lysidine34 <=> a [tRNAIle2]-cytidine34 + ATP + L-lysinium(1+) | intracellular | 6.3.4.19 | MetaCyc_GI3Y_1042_MONOMER | -
MNXR62701_i | H(+) + NADPH + selenodiglutathione(2-) <=> H(+) + NADP(+) + glutathione + glutathioselenol(1-) | intracellular | - | - | -
MNXR62703_i | H(+) + NADPH + glutathioselenol(1-) <=> NADP(+) + glutathione + hydrogen selenide | intracellular | - | - | -
MNXR62674_i | 3 H(+) + selenous acid + AMP + glutathione disulfide(2-) <=> 2 H(+) + adenosine 5'-phosphoselenate + 2 glutathione | intracellular | 1.8.4.9 | - | -
MNXR64058_i | H(+) + a cis,cis-delta5,17-3-oxo-C36:2-[acp] + NADPH <=> a cis,cis-delta5,17-3-hydroxyC36:2[acp] + NADP(+) | intracellular | 1.1.1.100 | MetaCyc_GI3Y_422_MONOMER or MetaCyc_GI3Y_2153_MONOMER | -
MNXR64075_i | H(+) + a cis,cis-delta11,23-3-oxo-C42:2-[acp] + NADPH <=> a cis,cis-delta11,23-3-hydroxyC42:2-[acp] + NADP(+) | intracellular | 1.1.1.100 | MetaCyc_GI3Y_422_MONOMER or MetaCyc_GI3Y_2153_MONOMER | -
MNXR3146_i | H(+) + (S)-2-hydroxy-2-ethyl-3-oxobutanoate + NADPH <=> (2R,3R)-2,3-dihydroxy-3-methylpentanoate + NADP(+) | intracellular | 1.1.1.86 | MetaCyc_GI3Y_1645_MONOMER | -
MNXR24381_i | a (1'-hydroxy-3',5'-dioxo-2'-(3''-oxobutanoyl)cyclohexyl)-3,5-dioxohexanethioate-[PKS-acp] + NADPH <=> a (1',5'-dihydroxy-3'-oxo-2'-(3''-oxobutanoyl)cyclohexyl)-3,5-dioxohexanethioate-[PKS-acp] + NADP(+) | intracellular | 1.3.1.- | MetaCyc_GI3Y_1176_MONOMER | -
MNXR15376_i: O3-Acetyl-L-serine acetate-lyase (adding hydrogen sulfide) | 2 H(+) + acetate + L-selenocysteine zwitterion <=> H(+) + O-acetyl-L-serine zwitterion + hydrogen selenide | intracellular | 2.5.1.47 | MetaCyc_GI3Y_1290_MONOMER or MetaCyc_GI3Y_1270_MONOMER | -
MNXR24226_i | H(+) + NH4(+) <=> NH4(+) | intracellular | - | - | -
MNXR62931_i | H(+) + 2-iminoacetate + H2O <=> NH4(+) + glyoxylate | intracellular | 1.4.3.19 | - | -
MNXR61902_i | H2O + a [protein]-L-glutamine <=> NH4(+) + peptidyl-glutamate | intracellular | 3.5.1.44 | MetaCyc_GI3Y_121_MONOMER | -
MNXR61903_i | S-adenosyl-L-methionine + peptidyl-glutamate <=> a protein-L-glutamate--O5-methyl-ester + S-adenosyl-L-homocysteine | intracellular | 2.1.1.80 | MetaCyc_GI3Y_120_MONOMER or MetaCyc_GI3Y_2188_MONOMER | -
MNXR59168_i: S-adenosyl-L-methionine:tRNA 5-methylaminomethyl-2-thiouridine methyltransferase | H(+) + S-adenosyl-L-homocysteine + tRNA containing 5-methylaminomethyl-2-thiouridylate <=> S-adenosyl-L-methionine + a tRNA containing 5-aminomethyl-2-thiouridine | intracellular | 2.1.1.61 | MetaCyc_GI3Y_2049_MONOMER | -
MNXR62389_i | S-adenosyl-L-homocysteine + malonyl-CoA methyl ester <=> S-adenosyl-L-methionine + malonyl-CoA | intracellular | 2.1.1.197 | - | -
MNXR19361_i | H(+) + S-adenosyl-L-homocysteine + a protein L-β-isoaspartate α-methyl ester <=> S-adenosyl-L-methionine + a [protein]-L-β-isoaspartate | intracellular | 2.1.1.77 | MetaCyc_GI3Y_1400_MONOMER | -
MNXR8095_i: S-adenosyl-L-methionine:fluoride adenosyltransferase | 5'-deoxy-5'-fluoroadenosine + L-methionine zwitterion <=> S-adenosyl-L-methionine + fluoride | intracellular | 2.5.1.63 | - | -
MNXR49698_i | S-adenosyl-L-homocysteine + a methylated methyl acceptor <=> S-adenosyl-L-methionine + a demethylated methyl acceptor | intracellular | 2.1.1.- | - | -
MNXR24845_i | S-adenosyl-L-homocysteine + N7-methylguanine46 in tRNA <=> guanine46 in tRNA + S-adenosyl-L-methionine | intracellular | 2.1.1.33 | MetaCyc_GI3Y_1162_MONOMER | -
MNXR57578_i | 2 H(+) + 2-iminoacetate + 5'-deoxyadenosine + L-methionine zwitterion + 4-methylphenol + an oxidized electron acceptor <=> S-adenosyl-L-methionine + AH2 + L-tyrosine zwitterion | intracellular | 4.1.99.19 | MetaCyc_GI3Y_146_MONOMER | -
MNXR6043_i | S-adenosyl-L-homocysteine + precorrin-2(7-) <=> S-adenosyl-L-methionine + precorrin-1(8-) | intracellular | 2.1.1.107 | MetaCyc_GI3Y_1614_MONOMER | -
MNXR5475_i: S-adenosyl-L-methionine:uroporphyrinogen-III C-methyltransferase | H(+) + S-adenosyl-L-homocysteine + precorrin-1(8-) <=> S-adenosyl-L-methionine + uroporphyrinogen III(8-) | intracellular | 2.1.1.107 | MetaCyc_GI3Y_1614_MONOMER | -
MNXR5286_i | H(+) + 2 S-adenosyl-L-homocysteine + precorrin-2(7-) <=> 2 S-adenosyl-L-methionine + uroporphyrinogen III(8-) | intracellular | 2.1.1.107 | MetaCyc_GI3Y_1614_MONOMER | -
MNXR24120_i | 2 H(+) + an epoxyqueuosine34 in tRNA + adenine + L-methionine zwitterion <=> a 7-aminomethyl-7-deazaguanosine34 in tRNA + S-adenosyl-L-methionine | intracellular | 2.4.99.17 | MetaCyc_GI3Y_1129_MONOMER | -
MNXR63854_i | 7-ammoniomethyl-7-deazaguanine + a guanine34 in tRNA <=> a 7-aminomethyl-7-deazaguanosine34 in tRNA + guanine | intracellular | 2.4.2.29 | MetaCyc_GI3Y_1110_MONOMER | -
MNXR62085_i | H(+) + queuine + a guanine34 in tRNA <=> guanine + queuosine at position 34 of a tRNA | intracellular | 2.4.2.29 | MetaCyc_GI3Y_1110_MONOMER | -
MNXR49556_i | an epoxyqueuosine34 in tRNA <=> queuosine at position 34 of a tRNA | intracellular | - | - | -
MNXR57541_i | H(+) + S-adenosyl-L-homocysteine + N1-methylguanine9 in tRNA <=> guanine9 in tRNA + S-adenosyl-L-methionine | intracellular | 2.1.1.221 | MetaCyc_GI3Y_1056_MONOMER | -
MNXR57540_i | H(+) + S-adenosyl-L-homocysteine + N1-methylguanine37 in tRNA <=> guanine37 in tRNA + S-adenosyl-L-methionine | intracellular | 2.1.1.228 | MetaCyc_GI3Y_1056_MONOMER | -
MNXR62633_i | H(+) + L-cysteine zwitterion + a sulfur acceptor <=> L-alanine zwitterion + S-sulfanyl-[acceptor] | intracellular | 2.8.1.7 | MetaCyc_GI3Y_575_MONOMER or MetaCyc_GI3Y_1587_MONOMER | -
MNXR49832_i | L-cysteine zwitterion + a [ThiI sulfur-carrier protein]-L-cysteine <=> a [ThiI sulfur-carrier protein]-S-sulfanylcysteine + L-alanine zwitterion | intracellular | 2.8.1.7 | MetaCyc_GI3Y_575_MONOMER or MetaCyc_GI3Y_1587_MONOMER | -
MNXR24016_i | a ThiI sulfur-carrier protein + AMP + a thiocarboxy-adenylated-[ThiS-Protein] <=> a [ThiI sulfur-carrier protein]-S-sulfanylcysteine + a carboxy-adenylated-[ThiS sulfur-carrier protein] | intracellular | - | - | -
MNXR64198_i | thioredoxin <=> thioredoxin disulfide + 2 e(-) | intracellular | - | - | -
MNXR7457_i: 2'-Deoxyribonucleoside diphosphate:oxidized-thioredoxin 2'-oxidoreductase | thioredoxin + ribonucleoside diphosphate <=> thioredoxin disulfide + H2O + 2'-deoxyribonucleoside diphosphate | intracellular | 1.17.4.1 | MetaCyc_GI3Y_234_MONOMER | -
MNXR8314_i: ATP:nucleoside-diphosphate phosphotransferase | H(+) + ATP + ribonucleoside diphosphate <=> ribonucleoside triphosphate + ADP | intracellular | 2.7.4.6 | MetaCyc_GI3Y_1732_MONOMER | -
MNXR585_i: O-acetyl-L-homoserine:methanethiol 3-amino-3-carboxypropyltransferase | H(+) + acetate + L-methionine zwitterion <=> methanethiol + O-acetyl-L-homoserine zwitterion | intracellular | 2.5.1.49, 4.2.99.10 | MetaCyc_GI3Y_1289_MONOMER or MetaCyc_GI3Y_1626_MONOMER | -
RXN-14007 | 1-methylthio-xylulose 5-phosphate: C6H11O7PS + 2 H(+) <=> 1-deoxy-D-xylulose 5-phosphate(2-) + methanethiol | intracellular | - | - | -
MNXR21031_i | (5-hydroxyindol-3-yl)acetaldehyde + L-cysteine zwitterion <=> 5-hydroxyindole thiazolidine carboxylate + H2O | intracellular | - | - | -
MNXR23192_i | H(+) + HSO(3)(-) <=> HSO(3)(-) | intracellular | - | - | -
MNXR61965_i | keto-D-fructuronate <=> D-glucuronate | intracellular | 5.3.1.12 | MetaCyc_GI3Y_460_MONOMER | -
MNXR4893_i: superoxide:superoxide oxidoreductase | 2 H(+) + 2 superoxide <=> hydrogen peroxide + dioxygen | intracellular | 1.15.1.1 | MetaCyc_GI3Y_236_MONOMER or MetaCyc_GI3Y_1433_MONOMER | -
MNXR22215_i | 2 Fe(2+) + 2 dioxygen <=> 2 Fe(3+) + 2 superoxide | intracellular | - | - | -
MNXR62621_i | H(+) + Fe(2+) + hydrogen peroxide <=> Fe(3+) + H2O + hydroxyl | intracellular | - | - | -
MNXR62372_i | H(+) + 8-oxo-dGTP <=> dGTP(3-) + hydroxyl | intracellular | - | - | -
MNXR62371_i | H(+) + 8-oxo-GTP <=> GTP + hydroxyl | intracellular | - | - | -
MNXR22261_i | H(+) + 2-iminoacetate + hydrogen peroxide <=> glycine + dioxygen | intracellular | 1.4.3.19 | - | -
MNXR22800_i | 2 a biotinylated [BCCP monomer] <=> a biotinylated [BCCP dimer] | intracellular | - | - | -
MNXR61613_i | pyruvate + 3'-phospho-L-histidine <=> a [protein]-L-histidine + phosphoenolpyruvate | intracellular | 2.7.3.9 | MetaCyc_GI3Y_1299_MONOMER | -
MNXR19579_i | H(+) + a protein N-phospho-L-histidine + ADP <=> ATP + a [protein]-L-histidine | intracellular | 2.7.13.3 | MetaCyc_GI3Y_222_MONOMER or MetaCyc_GI3Y_1377_MONOMER or MetaCyc_GI3Y_536_MONOMER or MetaCyc_GI3Y_1651_MONOMER or MetaCyc_GI3Y_1722_MONOMER or MetaCyc_GI3Y_1938_MONOMER or MetaCyc_GI3Y_2149_MONOMER or MetaCyc_GI3Y_2198_MONOMER | -
MNXR30608_i: citrate hydroxymutase | isocitrate(3-) <=> citrate | intracellular | 4.2.1.3 | STHERM_c20740 | -
MNXR6217_i: 3-isopropylmalate dehydratase | (2S)-2-isopropylmalate(2-) <=> (2R,3S)-3-isopropylmalate(2-) | intracellular | 4.2.1.33 | STHERM_c01230 or STHERM_c20900 or STHERM_c01240 or STHERM_c20890 or MetaCyc_GI3Y_123_MONOMER or MetaCyc_GI3Y_124_MONOMER or MetaCyc_GI3Y_2089_MONOMER | -
MNXR61744_i | H2O + a protein with N-terminal methionine <=> L-methionine zwitterion + a peptide | intracellular | 3.4.11.18 | MetaCyc_GI3Y_988_MONOMER | -
MNXR61742_i | protein polypeptide chain <=> a peptide | intracellular | 3.4.11.15, 3.4.11.20, 3.4.11.21, 3.4.11.3, 3.4.11.6, 3.4.18.1, 3.4.21.-, 3.4.21.1, 3.4.21.10, 3.4.21.100, 3.4.21.102, 3.4.21.103, 3.4.21.106, 3.4.21.107, 3.4.21.108, 3.4.21.109, 3.4.21.112, 3.4.21.117, 3.4.21.118, 3.4.21.12, 3.4.21.19, 3.4.21.2, 3.4.21.20, 3.4.21.25, 3.4.21.26, 3.4.21.3, 3.4.21.34, 3.4.21.35, 3.4.21.36, 3.4.21.37, 3.4.21.39, 3.4.21.4, 3.4.21.48, 3.4.21.49, 3.4.21.50, 3.4.21.53, 3.4.21.57, 3.4.21.59, 3.4.21.61, 3.4.21.62, 3.4.21.63, 3.4.21.64, 3.4.21.65, 3.4.21.66, 3.4.21.67, 3.4.21.70, 3.4.21.71, 3.4.21.76, 3.4.21.78, 3.4.21.79, 3.4.21.80, 3.4.21.81, 3.4.21.82, 3.4.21.90, 3.4.21.91, 3.4.21.92, 3.4.21.93, 3.4.21.94, 3.4.21.96, 3.4.21.97, 3.4.21.99, 3.4.22.1, 3.4.22.10, 3.4.22.15, 3.4.22.16, 3.4.22.2, 3.4.22.25, 3.4.22.27, 3.4.22.3, 3.4.22.30, 3.4.22.31, 3.4.22.32, 3.4.22.33, 3.4.22.34, 3.4.22.35, 3.4.22.37, 3.4.22.38, 3.4.22.39, 3.4.22.41, 3.4.22.42, 3.4.22.43, 3.4.22.44, 3.4.22.46, 3.4.22.47, 3.4.22.48, 3.4.22.50, 3.4.22.51, 3.4.22.52, 3.4.22.6, 3.4.22.67, 3.4.22.7, 3.4.22.8, 3.4.23.1, 3.4.23.12, 3.4.23.16, 3.4.23.18, 3.4.23.19, 3.4.23.2, 3.4.23.20, 3.4.23.21, 3.4.23.22, 3.4.23.23, 3.4.23.24, 3.4.23.25, 3.4.23.26, 3.4.23.28, 3.4.23.29, 3.4.23.3, 3.4.23.30, 3.4.23.31, 3.4.23.32, 3.4.23.34, 3.4.23.40, 3.4.23.41, 3.4.23.42, 3.4.23.44, 3.4.23.47, 3.4.23.49, 3.4.23.5, 3.4.24.1, 3.4.24.11, 3.4.24.12, 3.4.24.15, 3.4.24.17, 3.4.24.18, 3.4.24.20, 3.4.24.21, 3.4.24.22, 3.4.24.23, 3.4.24.24, 3.4.24.25, 3.4.24.26, 3.4.24.27, 3.4.24.28, 3.4.24.29, 3.4.24.30, 3.4.24.31, 3.4.24.33, 3.4.24.34, 3.4.24.35, 3.4.24.36, 3.4.24.37, 3.4.24.38, 3.4.24.39, 3.4.24.40, 3.4.24.41, 3.4.24.42, 3.4.24.43, 3.4.24.44, 3.4.24.45, 3.4.24.46, 3.4.24.47, 3.4.24.48, 3.4.24.49, 3.4.24.50, 3.4.24.51, 3.4.24.52, 3.4.24.53, 3.4.24.54, 3.4.24.6, 3.4.24.60, 3.4.24.61, 3.4.24.62, 3.4.24.63, 3.4.24.65, 3.4.24.66, 3.4.24.67, 3.4.24.69, 3.4.24.72, 3.4.24.73, 3.4.24.74, 3.4.24.78, 3.4.24.81, 3.4.24.83, 3.4.24.85, 3.4.25.1, 5.3.4.1 | MetaCyc_GI3Y_1877_MONOMER or MetaCyc_GI3Y_583_MONOMER or MetaCyc_GI3Y_581_MONOMER or MetaCyc_GI3Y_39_MONOMER | -
MNXR61741_i | H2O + protein polypeptide chain <=> an L-amino acid + a peptide | intracellular | 3.4.11.-, 3.4.11.13, 3.4.11.22, 3.4.11.23 | MetaCyc_GI3Y_1807_MONOMER | -
MNXR61739_i | H2O + a peptide <=> an L-amino acid + a peptide | intracellular | 3.4.11.1, 3.4.11.14, 3.4.11.16, 3.4.11.9, 3.4.16.5, 3.4.17.1, 3.4.17.18, 3.4.17.19 | MetaCyc_GI3Y_125_MONOMER or MetaCyc_GI3Y_1807_MONOMER or MetaCyc_GI3Y_1602_MONOMER | -
MNXR61746_i | H2O + tripeptide <=> an L-amino acid + dipeptide | intracellular | 3.4.11.4 | MetaCyc_GI3Y_285_MONOMER | -
MNXR61786_i | H2O + a peptide with a leader sequence <=> a leader sequence + a peptide | intracellular | 3.4.21.89 | MetaCyc_GI3Y_1136_MONOMER | -
RXN-14029 | a purine 2'-deoxyribonucleoside: + phosphate <=> purine nucleobase + 2-deoxy-alpha-D-ribose 1-phosphate(2-) | intracellular | - | MetaCyc_GI3Y_2221_MONOMER | -
MNXR37237_i | purine ribonucleoside + phosphate <=> alpha-D-ribose 1-phosphate(2-) + purine nucleobase | intracellular | 2.4.2.1 | MetaCyc_GI3Y_2221_MONOMER | -
MNXR37677_i | purine ribonucleoside + arsenate(2-) <=> ribose-1-arsenate + purine nucleobase | intracellular | 2.4.2.1 | MetaCyc_GI3Y_2221_MONOMER | -
MNXR62083_i | H(+) + pyrimidine nucleoside + phosphate <=> alpha-D-ribose 1-phosphate(2-) + pyrimidine nucleobase | intracellular | 2.4.2.2 | MetaCyc_GI3Y_652_MONOMER | -
MNXR36795_i | phosphate + α-kojibiose <=> beta-D-glucose 1-phosphate(2-) + alpha-D-glucose | intracellular | 2.4.1.230 | MetaCyc_GI3Y_1532_MONOMER or MetaCyc_GI3Y_1533_MONOMER | -
MNXR37313_i | beta-D-glucose 1-phosphate(2-) <=> alpha-D-glucose 1-phosphate(2-) | intracellular | - | - | -
MNXR39737_i | alpha-maltotriose + alpha-D-glucose 1-phosphate(2-) <=> alpha-maltotetraose + phosphate | intracellular | 2.4.1.1 | - | -
MNXR63884_i | H2O + limit dextrin <=> alpha-maltotetraose + a debranched limit dextrin | intracellular | 3.2.1.33 | - | -
MNXR39730_i | beta-D-glucose + alpha-maltotetraose <=> alpha-maltotriose + beta-maltose | intracellular | 2.4.1.25 | - | -